De Novo Triacylglycerol Biosynthesis TG(10:0/10:0/i-22:0) (SMP0108556, PW109598)

Organism: Bos taurus
Category: Metabolite Pathway / Metabolic
Propagated by homology from SMP0031716

Summary:
A triglyceride (TG, triacylglycerol, TAG, or triacylglyceride) is an ester derived from glycerol and three fatty acids. Triglycerides are the main constituents of body fat in humans and other animals, as well as vegetable fat. They are also present in the blood to enable the bidirectional transference of adipose fat and blood glucose from the liver, and are a major component of human skin oils (Wikipedia). De novo biosynthesis of triglycerides is also known as the phosphatidic acid pathway, and it is mainly associated with the liver and adipose tissue. All membrane-localized enzymes are coloured dark green in the image. First, dihydroxyacetone phosphate (or glycerone phosphate) from glycolysis is used by the cytosolic enzyme glycerol-3-phosphate dehydrogenase [NAD(+)] to synthesize sn-glycerol 3-phosphate. Second, the mitochondrial outer membrane enzyme glycerol-3-phosphate acyltransferase esterifies an acyl-group to the sn-1 position of sn-glycerol 3-phosphate to form 1-acyl-sn-glycerol 3-phosphate (lysophosphatidic acid or LPA). The next three steps are localized to the endoplasmic reticulum membrane. The enzyme 1-acyl-sn-glycerol-3-phosphate acyltransferase converts LPA into phosphatidic acid (1,2-diacyl-sn-glycerol 3-phosphate) by esterifying an acyl-group to the sn-2 position of the glycerol backbone. Next, magnesium-dependent phosphatidate phosphatase catalyzes the conversion of phosphatidic acid into diacylglycerol. Last, the enzyme diacylglycerol O-acyltransferase synthesizes triacylglycerol from diacylglycerol and a fatty acyl-CoA.

Steps:
1. NADH + Dihydroxyacetone phosphate + Hydrogen Ion => NAD + Glycerol 3-phosphate; catalyst: Glycerol-3-phosphate dehydrogenase [NAD(+)], cytoplasmic (GPD1)
2. Decanoyl-CoA + Glycerol 3-phosphate => Coenzyme A + LPA(10:0/0:0); catalyst: Dihydroxyacetone phosphate acyltransferase (GNPAT)
3. Transport: LPA(10:0/0:0) [Mitochondrial Outer Membrane] => LPA(10:0/0:0) [Endoplasmic Reticulum Membrane]
4. LPA(10:0/0:0) + Decanoyl-CoA => Coenzyme A + PA(10:0/10:0); catalyst: 1-acyl-sn-glycerol-3-phosphate acyltransferase alpha (AGPAT1)
5. Water + PA(10:0/10:0) => DG(10:0/10:0/0:0) + Phosphate; catalyst: Lipin 1 (LPIN1)
6. DG(10:0/10:0/0:0) + Isodocosanoyl-CoA => Coenzyme A + TG(10:0/10:0/i-22:0); catalyst: Diacylglycerol O-acyltransferase 1 (DGAT1)

Linked pathways:
Glycolysis via Dihydroxyacetone phosphate

Proteins:
Glycerol-3-phosphate dehydrogenase [NAD(+)], cytoplasmic (GPD1, Q5EA88); Dihydroxyacetone phosphate acyltransferase (GNPAT, A4IF87); Lipin 1 (LPIN1, E1BPE8); Diacylglycerol O-acyltransferase 1 (DGAT1, Q8MK44); 1-acyl-sn-glycerol-3-phosphate acyltransferase alpha (AGPAT1, Q95JH2)

Metabolites:
Coenzyme A; DG(10:0/10:0/0:0); Decanoyl-CoA; Dihydroxyacetone phosphate; Glycerol 3-phosphate; Hydrogen Ion; Isodocosanoyl-CoA; LPA(10:0/0:0); NAD; NADH; PA(10:0/10:0); Phosphate; TG(10:0/10:0/i-22:0); Water

References:
PMID 8944226, PMID 16305752, PMID 11860120, PMID 19393038, PMID 11827942, PMID 12077321